Tyrosine metabolism in Streptococcus mutans B
Subsystem of AGORA2 Streptococcus mutans B, a genome-scale metabolic model of Streptococcus mutans B, version 2.01. It holds 5 reactions and 13 genes.

1. 3, 4-Dihydroxyphenylethyleneglycol:NAD+ Oxidoreductase (34DHOXPEGOX), EC 1.1.1.1
   3,4-Dihydroxymandelaldehyde + H+ + NADH ⇌ 3,4-Dihydroxyphenylethyleneglycol + NAD+  (cytosol)
   Genes: SMU95_RS00305 or SMU95_RS08960
   Rhea 31150; KEGG R04880; MetaNetX MNXR94833

2. prephenate dehydrogenase (PPND), EC 1.3.1.12
   NAD+ + Prephenate → 3-(4-hydroxyphenyl)pyruvate + CO2 + NADH  (cytosol)
   Genes: 857110.3.574_15.peg
   MetaNetX MNXR4402

3. Tyrosine Transaminase (TYRTA), EC 2.6.1.1, 2.6.1.5, 2.6.1.57, 2.6.1.9
   2-Oxoglutarate + L-tyrosine ⇌ 3-(4-hydroxyphenyl)pyruvate + L-glutamate  (cytosol)
   Genes: 857110.3.1018_20.peg or 857110.3.1030_21.peg or 857110.3.1676_21.peg or 857110.3.595_18.peg or 857110.3.866_21.peg
   KEGG R00734; MetaNetX MNXR105000

4. PrephenateNADP+ oxidoreductase(decarboxylating) (PPND2), EC 1.3.1.13
   NADP+ + Prephenate → 3-(4-hydroxyphenyl)pyruvate + CO2 + NADPH  (cytosol)
   Genes: SMU95_RS06510 or WP_002271132.1
   MetaNetX MNXR4403

5. ATP:[protein]-L-tyrosine O-phosphotransferase (receptor-type) (PTPT)
   ATP + H+ + Protein tyrosine ⇌ Protein Tyrosine Phosphate + ADP  (cytosol)
   Genes: WP_002277687.1 or WP_002305477.1 or WP_002277519.1